Pathway: Taurine and hypotaurine metabolism - Lactobacillus johnsonii NCC 533
KEGG pathway ljo00430
Organism: Lactobacillus johnsonii NCC 533 (Prokaryotes > Bacteria > Bacilli > Lactobacillus)
Genes are placed on KEGG's reference pathway by orthology. The organism may not use every step.
Class: Metabolism > Metabolism of other amino acids

## Phosphate acetyltransferase-acetate kinase pathway, acetyl-CoA => acetate (module M00579, complete in this genome)
1. Acetyl-CoA <=> Acetyl phosphate. Acetyl-CoA + Orthophosphate <=> CoA + Acetyl phosphate (R00230, EC 2.3.1.8). Catalysed by phosphate acetyltransferase: LJ_0884.
2. Acetyl phosphate <=> Acetate. ATP + Acetate <=> ADP + Acetyl phosphate (R00315, EC 2.7.2.1). Catalysed by acetate kinase: LJ_0485, LJ_0912.

## Modules complete in this genome
Phosphate acetyltransferase-acetate kinase pathway, acetyl-CoA => acetate (M00579)
